AGORA 1.03 Streptococcus gallolyticus subsp. gallolyticus ATCC 43143: Peptide metabolism
Organism: Streptococcus gallolyticus subsp. gallolyticus ATCC 43143
18 reactions and 2 genes.

reaction | equation | compartment | EC | gene rule | PMID
ALAASP1c: Hydrolysis of L-alanyl-L-aspartate | L-alanyl-L-aspartate + H2O <-> L-alanine + L-aspartate(1-) | cytosol | - | g.3836.peg.2187 or g.3836.peg.516 | -
ALAGLN1c: Hydrolysis of L-alanyl-L-glutamine | L-alanyl-L-glutamine + H2O <-> L-alanine + L-glutamine | cytosol | - | g.3836.peg.2187 or g.3836.peg.516 | -
ALAGLU1c: Hydrolysis of L-alanyl-L-glutamate | L-alanyl-L-glutamate + H2O <-> L-alanine + L-glutamate(1-) | cytosol | - | g.3836.peg.2187 or g.3836.peg.516 | -
ALAGLY1c: Hydrolysis of L-alanylglycine | L-alanylglycine + H2O <-> L-alanine + Glycine | cytosol | - | g.3836.peg.2187 or g.3836.peg.516 | -
ALAHIS1c: Hydrolysis of L-alanyl-L-histidine | L-alanyl-L-histidine + H2O <-> L-alanine + L-histidine | cytosol | - | g.3836.peg.2187 or g.3836.peg.516 | -
ALALEU1c: Hydrolysis of L-alanyl-L-leucine | L-alanyl-L-leucine + H2O <-> L-alanine + L-leucine | cytosol | - | g.3836.peg.2187 or g.3836.peg.516 | -
ALATHR1c: Hydrolysis of L-alanyl-L-threonine | L-alanyl-L-threonine + H2O <-> L-alanine + L-threonine | cytosol | - | g.3836.peg.2187 or g.3836.peg.516 | -
METALA1c: Hydrolysis of L-methionyl-L-alanine | H2O + L-methionyl-L-alanine <-> L-alanine + L-methionine | cytosol | - | g.3836.peg.2187 or g.3836.peg.516 | -
GLYMET1c: Hydrolysis of Glycyl-L-methionine | Glycyl-L-methionine + H2O <-> Glycine + L-methionine | cytosol | - | g.3836.peg.2187 or g.3836.peg.516 | -
GLYASN1c: Hydrolysis of Glycyl-L-asparagine | Glycyl-L-asparagine + H2O <-> L-asparagine + Glycine | cytosol | - | g.3836.peg.2187 or g.3836.peg.516 | -
GLYASP1c: Hydrolysis of Glycyl-L-aspartate | Glycyl-L-aspartate + H2O <-> L-aspartate(1-) + Glycine | cytosol | - | g.3836.peg.2187 or g.3836.peg.516 | -
GLYGLN1c: Hydrolysis of Glycyl-L-glutamine | Glycyl-L-glutamine + H2O <-> L-glutamine + Glycine | cytosol | - | g.3836.peg.2187 or g.3836.peg.516 | -
GLYGLU1c: Hydrolysis of Glycyl-L-glutamate | Glycyl-L-glutamate + H2O <-> L-glutamate(1-) + Glycine | cytosol | - | g.3836.peg.2187 or g.3836.peg.516 | -
GLYLEUHYDROc: Hydrolysis of Glycylleucine | Glycylleucine + H2O <-> Glycine + L-leucine | cytosol | 3.4.11.2 | g.3836.peg.2187 or g.3836.peg.516 | -
GLYPHEHYc: Hydrolysis of Glycylphenylalanine | Glycylphenylalanine + H2O <-> Glycine + L-phenylalanine | cytosol | 3.4.11.2, 3.4.13 | g.3836.peg.2187 or g.3836.peg.516 | -
GLYPROPRO1c: Hydrolysis of Prolylglycine | Glycylproline + H2O <-> Glycine + L-proline | cytosol | 3.4.13.18 | g.3836.peg.2187 or g.3836.peg.516 | -
GLYTYR1c: Hydrolysis of Glycyl-L-tyrosine | Glycyl-L-tyrosine + H2O <-> Glycine + L-tyrosine | cytosol | - | g.3836.peg.2187 or g.3836.peg.516 | -
AMPTASEGC: Gly-Cys aminopeptidase | Gly-Cys + H2O -> L-cysteine + Glycine | cytosol | - | g.3836.peg.2187 or g.3836.peg.516 | -

Genes: g.3836.peg.2187, g.3836.peg.516